A KEGG organism pathway
Organism: Clostridium botulinum Ba4 (Prokaryotes > Bacteria > Clostridia > Clostridium)
The steps and any description are KEGG's general ones. This genome's genes are matched to them by orthology.

Reaction sequence 1 (genes listed for only part of it):
Step 1: D-Glucose 1-phosphate => dTDP-glucose. dTTP + D-Glucose 1-phosphate <=> Diphosphate + dTDP-glucose (R02328, EC 2.7.7.24). Catalysed by glucose-1-phosphate thymidylyltransferase: CLJ_B2269.
Step 2: dTDP-glucose => dTDP-4-oxo-6-deoxy-D-glucose. dTDP-glucose <=> dTDP-4-oxo-6-deoxy-D-glucose + H2O (R06513, EC 4.2.1.46). Catalysed by dTDP-glucose 4,6-dehydratase: rfbB (CLJ_B2270).
Step 3: dTDP-4-oxo-6-deoxy-D-glucose => dTDP-4-dehydro-beta-L-rhamnose. Reaction R06514. No gene is listed for this step.
Step 4: dTDP-4-dehydro-beta-L-rhamnose => dTDP-L-rhamnose. Reaction R02777. No gene is listed for this step.

The pathway described above: Polyketide sugar unit biosynthesis - Clostridium botulinum Ba4
KEGG pathway cbi00523
Class: Metabolism > Metabolism of terpenoids and polyketides
